A KEGG organism pathway
Organism: Salmonella enterica subsp. enterica serovar Typhimurium 138736 (Prokaryotes > Bacteria > Enterobacteria > Salmonella)
Genes are placed on KEGG's reference pathway by orthology. The organism may not use every step.

Reaction sequence 1:
Step 1: Sulfate => Adenylyl sulfate. ATP + Sulfate <=> Diphosphate + Adenylyl sulfate (R00529, EC 2.7.7.4). Catalysed by sulfate adenylyltransferase subunit 1: cysN (CY43_15310); sulfate adenylyltransferase subunit 2: CY43_15315.
Step 2: Adenylyl sulfate => 3'-Phosphoadenylyl sulfate. ATP + Adenylyl sulfate <=> ADP + 3'-Phosphoadenylyl sulfate (R00509, EC 2.7.1.25). Catalysed by adenylylsulfate kinase: CY43_15305.
Step 3: 3'-Phosphoadenylyl sulfate => Sulfite. Thioredoxin + 3'-Phosphoadenylyl sulfate <=> Thioredoxin disulfide + Sulfite + Adenosine 3',5'-bisphosphate (R02021, EC 1.8.4.8). Catalysed by phosphoadenosine phosphosulfate reductase: CY43_15370.
Step 4: Sulfite => Hydrogen sulfide. Hydrogen sulfide + 3 NADP+ + 3 H2O <=> Sulfite + 3 NADPH + 3 H+ (R00858, EC 1.8.1.2). Catalysed by sulfite reductase (NADPH) flavoprotein alpha-component: cysJ (CY43_15380); sulfite reductase (NADPH) hemoprotein beta-component: CY43_15375.

Further reactions:
- Hydrogen sulfide => L-Cysteine. O-Acetyl-L-serine + Hydrogen sulfide <=> L-Cysteine + Acetate (R00897, EC 2.5.1.47). Catalysed by cysteine synthase: CY43_13000.
- Links Tetrathionate and Thiosulfate. Tetrathionate + 2 e- <=> 2 Thiosulfate (R10150). Catalysed by tetrathionate reductase subunit A: CY43_07035; tetrathionate reductase subunit B: CY43_07045; tetrathionate reductase subunit C: CY43_07040.

Name of this pathway: Sulfur cycle - Salmonella enterica subsp. enterica serovar Typhimurium 138736
KEGG pathway seni01320
Class: Pathway map

Modules complete in this genome:
- Cysteine biosynthesis, serine => cysteine (M00021)
- Assimilatory sulfate reduction, sulfate => H2S (M00176)
